One subsystem of bin16_IDBA_re-assembly_contigs.fa_assembly.RAST.mdl (vicru93/Community-scale-metabolic-modelling-in-AD), a genome-scale metabolic model of an organism or community that the file does not name: 5 reactions and 11 genes.
The model file names no subsystems; reactions are grouped by the subsystem or pathway that their identifiers have in BiGG, VMH, KEGG or MetaCyc, so a group may be only a fragment of its pathway.

reaction | equation | compartment | EC | gene rule | PMID
(R,R)-tartrate hydro-lyase (oxaloacetate-forming) | Tartrate → H2O + Oxaloacetate | cytosol | 4.2.1.32 | bin16_IDBA_re-assembly_contigs.fa_assembly.RAST.CDS.1186 and bin16_IDBA_re-assembly_contigs.fa_assembly.RAST.CDS.1185 | -
aldehyde dehydrogenase (glyoxylate, NAD) | H2O + NAD + Glyoxalate ⇌ NADH + 2 H+ + Oxalate | cytosol | - | bin16_IDBA_re-assembly_contigs.fa_assembly.RAST.CDS.251_mRNA and bin16_IDBA_re-assembly_contigs.fa_assembly.RAST.CDS.251 | -
hydrogen-peroxide:hydrogen-peroxide oxidoreductase | 2 H2O + O2 → 2 H2O2 | cytosol | 1.11.1.6, 1.11.1.21 | bin16_IDBA_re-assembly_contigs.fa_assembly.RAST.CDS.136 and bin16_IDBA_re-assembly_contigs.fa_assembly.RAST.CDS.136_mRNA | -
Formate:NAD+ oxidoreductase | NAD + Formate → NADH + CO2 | cytosol | 1.17.1.9, 1.2.1.2 | bin16_IDBA_re-assembly_contigs.fa_assembly.RAST.CDS.828_mRNA and bin16_IDBA_re-assembly_contigs.fa_assembly.RAST.CDS.831 and bin16_IDBA_re-assembly_contigs.fa_assembly.RAST.CDS.828 | -
2-Phosphoglycolate phosphohydrolase | H2O + 2-Phosphoglycolate → Phosphate + Glycolate | cytosol | 3.1.3.18 | bin16_IDBA_re-assembly_contigs.fa_assembly.RAST.CDS.1041_mRNA and bin16_IDBA_re-assembly_contigs.fa_assembly.RAST.CDS.1041 | -

Subsystem: Glyoxylate and dicarboxylate metabolism